One subsystem of P1_C12 (Mvgnu/glyclact), a genome-scale metabolic model of an organism or community that the file does not name: 3 reactions and 1 gene.
The model file names no subsystems; reactions are grouped by the subsystem or pathway that their identifiers have in BiGG, VMH, KEGG or MetaCyc, so a group may be only a fragment of its pathway.

- Phosphonoacetaldehyde + H2O + H+ + Nicotinamide adenine dinucleotide -> Nicotinamide adenine dinucleotide - reduced + Phosphonoacetate in the cytosol. PHHL2, no gene assigned.
- H2O + Phosphonoacetate <-> Acetate + 3 H+ + Phosphate in the cytosol. PHHL, encoded by FDLLJNEI_04432.
- H2O + Nicotinamide adenine dinucleotide + Phosphonate <-> 3 H+ + Nicotinamide adenine dinucleotide - reduced + Phosphate in the cytosol. PHNO, no gene assigned.

Subsystem: Phosphonate and phosphate metabolism